One carbon pool by folate in Gardnerella vaginalis
Subsystem of 2702.474 (emmamglass/bacterialvaginosis_interactions), a genome-scale metabolic model of Gardnerella vaginalis. It holds 14 reactions and 9 genes.
The model file names no subsystems; reactions are grouped by the subsystem or pathway that their identifiers have in BiGG, VMH, KEGG or MetaCyc, so a group may be only a fragment of its pathway.
Gene identifiers with a prefix, such as lpil:LIP_0154, appear to be sequence matches in KEGG and can belong to other species.

reaction | equation | compartment | EC | gene rule | PMID
rxn32228_c: 5-Formyltetrahydrofolate Cyclo-Ligase | 5-Formyltetrahydrofolate + ATP → ADP + Phosphate + 5-10-Methenyltetrahydrofolate | cytosol | 6.3.3.2 | lpil:LIP_0154 | -
rxn35343_c: N2-Formyl-N1-(5-phospho-D-ribosyl)glycinamide formyltransferase | N-Formyl-GAR + 2 H+ + Tetrahydrofolate ⇌ 5-10-Methenyltetrahydrofolate + H2O + GAR | cytosol | 2.1.2.2 | gva:HMPREF0424_1029 | -
rxn35246_c: Methenyltetrahydrofolate Cyclohydrolase | H+ + 10-Formyltetrahydrofolate ⇌ H2O + 5-10-Methenyltetrahydrofolate | cytosol | 3.5.4.9 | gva:HMPREF0424_0600 | -
rxn32777_c: Methylenetetrahydrofolate Dehydrogenase (Nadp+) | NADPH + 5-10-Methenyltetrahydrofolate ⇌ NADP + 5-10-Methylenetetrahydrofolate | cytosol | 1.5.1.5 | gva:HMPREF0424_0600 | -
rxn35346_c: 5-Methyltetrahydrofolate:Nad+ Oxidoreductase | NADH + H+ + 5-10-Methylenetetrahydrofolate ⇌ NAD + 5-Methyltetrahydrofolate | cytosol | 1.5.1.20 | gva:HMPREF0424_0933 | -
rxn31870_c: 5,10-methylenetetrahydrofolate reductase (FADH)-(NADP) | NADPH + H+ + 5-10-Methylenetetrahydrofolate ⇌ NADP + 5-Methyltetrahydrofolate | cytosol | 1.5.1.20 | gva:HMPREF0424_0933 | -
rxn30128_c: 10-Formyltetrahydrofolate:L-methionyl-tRNA N-formyltransferase | 10-Formyltetrahydrofolate + L-Methionyl-tRNA ⇌ Tetrahydrofolate + N-Formylmethionyl-tRNA + H+ | cytosol | 2.1.2.9 | tmr:Tmar_0918 or thep:DYI95_004580 or gva:HMPREF0424_0899 | -
rxn31923_c: Formate--Tetrahydrofolate Ligase | ATP + Formate + Tetrahydrofolate ⇌ ADP + Phosphate + 10-Formyltetrahydrofolate | cytosol | 6.3.4.3 | gva:HMPREF0424_1261 | -
rxn12649_c: 5,6,7,8-Tetrahydrofolate:Nadp+ Oxidoreductase | Folate + 2 NADPH + 2 H+ ⇌ 2 NADP + Tetrahydrofolate | cytosol | 1.5.1.3 | gva:HMPREF0424_0405 | -
rxn30104_c: 5,6,7,8-tetrahydrofolate:NADP+ oxidoreductase | NADP + Tetrahydrofolate ⇌ NADPH + H+ + Dihydrofolate | cytosol | 1.5.1.3 | gva:HMPREF0424_0405 | -
rxn01601_c: Dihydrofolate:NAD+ oxidoreductase | NAD + Dihydrofolate ⇌ NADH + H+ + Folate | cytosol | 1.5.1.3 | gva:HMPREF0424_0405 | -
rxn14120_c: 5,6,7,8-Tetrahydrofolate:NAD+ oxidoreductase | 2 NAD + Tetrahydrofolate ⇌ 2 NADH + 2 H+ + Folate | cytosol | 1.5.1.3 | gva:HMPREF0424_0405 | -
rxn01602_c: Dihydrofolate:NADP+ oxidoreductase | NADP + Dihydrofolate ⇌ NADPH + H+ + Folate | cytosol | 1.5.1.3 | gva:HMPREF0424_0405 | -
rxn32434_c: 5,6,7,8-Tetrahydrofolate:NAD+ oxidoreductase | NADH + H+ + Dihydrofolate ⇌ NAD + Tetrahydrofolate | cytosol | 1.5.1.3 | gva:HMPREF0424_0405 | -

Genes: tmr:Tmar_0918, thep:DYI95_004580, gva:HMPREF0424_0899, gva:HMPREF0424_1029, gva:HMPREF0424_0600, gva:HMPREF0424_0933, lpil:LIP_0154, gva:HMPREF0424_1261, gva:HMPREF0424_0405